Pathway: Carbon metabolism - Streptococcus canis
KEGG pathway scai01200
Organism: Streptococcus canis (Prokaryotes > Bacteria > Bacilli > Streptococcus)
Derived from the reference map by orthology, which does not show that the pathway is active here.
Class: Pathway map

Carbon metabolism is the most basic aspect of life. This map presents an overall view of central carbon metabolism, where the number of carbons is shown for each compound denoted by a circle, excluding a cofactor (CoA, CoM, THF, or THMPT) that is replaced by an asterisk. The map contains carbon utilization pathways of glycolysis (map00010), pentose phosphate pathway (map00030), and citrate cycle (map00020), and six known carbon fixation pathways (map00710 and map00720) as well as some pathways of methane metabolism (map00680). The six carbon fixation pathways are: (1) reductive pentose phosphate cycle (Calvin cycle) in plants and cyanobacteria that perform oxygenic photosynthesis, (2) reductive citrate cycle in photosynthetic green sulfur bacteria and some chemolithoautotrophs, (3) 3-hydroxypropionate bi-cycle in photosynthetic green nonsulfur bacteria, two variants of 4-hydroxybutyrate pathways in Crenarchaeota called (4) hydroxypropionate-hydroxybutyrate cycle and (5) dicarboxylate-hydroxybutyrate cycle, and (6) reductive acetyl-CoA pathway in methanogenic bacteria.

## Glycolysis (Embden-Meyerhof pathway), glucose => pyruvate (module M00001, complete in this genome)
1. alpha-D-Glucose => alpha-D-Glucose 6-phosphate. ATP + alpha-D-Glucose <=> ADP + alpha-D-Glucose 6-phosphate (R01786, EC 2.7.1.2). Catalysed by glucokinase: glcK (NCTC12191_01227).
2. alpha-D-Glucose 6-phosphate <=> D-Fructose 6-phosphate (R13199, EC 5.3.1.9). Catalysed by glucose-6-phosphate isomerase: pgi (NCTC12191_00798).
3. D-Fructose 6-phosphate => D-Fructose 1,6-bisphosphate. ATP + D-Fructose 6-phosphate <=> ADP + D-Fructose 1,6-bisphosphate (R00756, EC 2.7.1.11). Catalysed by 6-phosphofructokinase 1: pfkA (NCTC12191_01754).
4. D-Fructose 1,6-bisphosphate <=> Glycerone phosphate + D-Glyceraldehyde 3-phosphate (R01068, EC 4.1.2.13). Catalysed by fructose-bisphosphate aldolase, class II: fba (NCTC12191_00223).
5. Glycerone phosphate <=> D-Glyceraldehyde 3-phosphate. D-Glyceraldehyde 3-phosphate <=> Glycerone phosphate (R01015, EC 5.3.1.1). Catalysed by triosephosphate isomerase (TIM): tpiA (NCTC12191_02002).
6. D-Glyceraldehyde 3-phosphate <=> 3-Phospho-D-glyceroyl phosphate. D-Glyceraldehyde 3-phosphate + Orthophosphate + NAD+ <=> 3-Phospho-D-glyceroyl phosphate + NADH + H+ (R01061, EC 1.2.1.12). Catalysed by glyceraldehyde 3-phosphate dehydrogenase (phosphorylating): gapA (NCTC12191_00852).
7. 3-Phospho-D-glyceroyl phosphate <=> 3-Phospho-D-glycerate. ATP + 3-Phospho-D-glycerate <=> ADP + 3-Phospho-D-glyceroyl phosphate (R01512, EC 2.7.2.3). Catalysed by phosphoglycerate kinase: pgk (NCTC12191_00854).
8. 3-Phospho-D-glycerate <=> 2-Phospho-D-glycerate. 2-Phospho-D-glycerate <=> 3-Phospho-D-glycerate (R01518, EC 5.4.2.11). Catalysed by 2,3-bisphosphoglycerate-dependent phosphoglycerate mutase: NCTC12191_00343, gpmA_2 (NCTC12191_01272).
9. 2-Phospho-D-glycerate <=> Phosphoenolpyruvate. 2-Phospho-D-glycerate <=> Phosphoenolpyruvate + H2O (R00658, EC 4.2.1.11). Catalysed by enolase 1/2/3: eno (NCTC12191_01936).
10. Phosphoenolpyruvate => Pyruvate. ATP + Pyruvate <=> ADP + Phosphoenolpyruvate (R00200, EC 2.7.1.40). Catalysed by pyruvate kinase: pyk (NCTC12191_01753).

## Pentose phosphate pathway, non-oxidative phase, fructose-6P => ribose-5P (module M00007, complete in this genome)
1. D-Fructose 6-phosphate + D-Glyceraldehyde 3-phosphate <=> D-Erythrose 4-phosphate + D-Xylulose 5-phosphate (R01067, EC 2.2.1.1). Catalysed by transketolase: tkt (NCTC12191_01083).
2. D-Erythrose 4-phosphate + D-Fructose 6-phosphate <=> Sedoheptulose 7-phosphate + D-Glyceraldehyde 3-phosphate. Sedoheptulose 7-phosphate + D-Glyceraldehyde 3-phosphate <=> D-Erythrose 4-phosphate + D-Fructose 6-phosphate (R08575, EC 2.2.1.2). Catalysed by transaldolase: tal_1 (NCTC12191_00286), mipB (NCTC12191_00358), tal_2 (NCTC12191_01082).
3. Sedoheptulose 7-phosphate + D-Glyceraldehyde 3-phosphate <=> D-Ribose 5-phosphate + D-Xylulose 5-phosphate (R01641, EC 2.2.1.1). Catalysed by transketolase: tkt.
4. D-Xylulose 5-phosphate <=> D-Ribulose 5-phosphate. D-Ribulose 5-phosphate <=> D-Xylulose 5-phosphate (R01529, EC 5.1.3.1). Catalysed by ribulose-phosphate 3-epimerase: rpe (NCTC12191_00843).
5. D-Ribulose 5-phosphate <=> D-Ribose 5-phosphate. D-Ribose 5-phosphate <=> D-Ribulose 5-phosphate (R01056, EC 5.3.1.6). Catalysed by ribose 5-phosphate isomerase A: rpiA (NCTC12191_01484).

## Cysteine biosynthesis, serine => cysteine (module M00021, complete in this genome)
1. L-Serine => O-Acetyl-L-serine. L-Serine + Acetyl-CoA <=> O-Acetyl-L-serine + CoA (R00586, EC 2.3.1.30). Catalysed by serine O-acetyltransferase: cysE (NCTC12191_00283).
2. O-Acetyl-L-serine + Hydrogen sulfide => L-Cysteine. O-Acetyl-L-serine + Hydrogen sulfide <=> L-Cysteine + Acetate (R00897, EC 2.5.1.47). Catalysed by cysteine synthase: cysK (NCTC12191_01126).

## Phosphate acetyltransferase-acetate kinase pathway, acetyl-CoA => acetate (module M00579, complete in this genome)
1. Acetyl-CoA <=> Acetyl phosphate. Acetyl-CoA + Orthophosphate <=> CoA + Acetyl phosphate (R00230, EC 2.3.1.8). Catalysed by phosphate acetyltransferase: eutD (NCTC12191_01546).
2. Acetyl phosphate <=> Acetate. ATP + Acetate <=> ADP + Acetyl phosphate (R00315, EC 2.7.2.1). Catalysed by acetate kinase: ackA (NCTC12191_00404).

## Semi-phosphorylative Entner-Doudoroff pathway, gluconate => glycerate-3P (module M00308, partly present)
1. D-Gluconic acid => 2-Dehydro-3-deoxy-D-gluconate. Reaction R01538. No gene is listed for this step.
2. 2-Dehydro-3-deoxy-D-gluconate => 2-Dehydro-3-deoxy-6-phospho-D-gluconate. ATP + 2-Dehydro-3-deoxy-D-gluconate <=> ADP + 2-Dehydro-3-deoxy-6-phospho-D-gluconate (R01541, EC 2.7.1.45). Catalysed by 2-dehydro-3-deoxygluconokinase: iolC (NCTC12191_01985).
3. 2-Dehydro-3-deoxy-6-phospho-D-gluconate <=> D-Glyceraldehyde 3-phosphate + Pyruvate (R05605, EC 4.1.2.14). Catalysed by 2-dehydro-3-deoxyphosphogluconate aldolase / (4S)-4-hydroxy-2-oxoglutarate aldolase: kgdA (NCTC12191_01984).
4. D-Glyceraldehyde 3-phosphate <=> 3-Phospho-D-glyceroyl phosphate. Reaction R01061 (gapA), as in step 6 of module M00001.
5. 3-Phospho-D-glyceroyl phosphate <=> 3-Phospho-D-glycerate. Reaction R01512 (pgk), as in step 7 of module M00001.

## C4-dicarboxylic acid cycle, NADP - malic enzyme type (module M00172, partly present)
1. Phosphoenolpyruvate => Oxaloacetate. Orthophosphate + Oxaloacetate <=> H2O + Phosphoenolpyruvate + CO2 (R00345, EC 4.1.1.31). Catalysed by phosphoenolpyruvate carboxylase: ppc (NCTC12191_02011).
2. Oxaloacetate <=> (S)-Malate. Reaction R00343. No gene is listed for this step.
3. (S)-Malate <=> Pyruvate + CO2. Reaction R00216. No gene is listed for this step.
4. Pyruvate => Phosphoenolpyruvate. ATP + Pyruvate + Orthophosphate <=> AMP + Phosphoenolpyruvate + Diphosphate (R00206, EC 2.7.9.1). Catalysed by pyruvate, orthophosphate dikinase: ptsI_1 (NCTC12191_00998).

## Further reactions
Acetyl-CoA => Malonyl-CoA. ATP + Acetyl-CoA + HCO3- <=> ADP + Orthophosphate + Malonyl-CoA (R00742, EC 6.4.1.2). Catalysed by acetyl-CoA carboxylase, biotin carboxylase subunit: accC (NCTC12191_01022); acetyl-CoA carboxylase carboxyl transferase subunit alpha: accD (NCTC12191_01024); acetyl-CoA carboxylase carboxyl transferase subunit beta: accA (NCTC12191_01023); acetyl-CoA carboxylase biotin carboxyl carrier protein: accB (NCTC12191_01020).
Acetoacetyl-CoA <=> Acetyl-CoA. 2 Acetyl-CoA <=> CoA + Acetoacetyl-CoA (R00238, EC 2.3.1.9). Catalysed by acetyl-CoA C-acetyltransferase: thlA (NCTC12191_00383), atoB (NCTC12191_01112).
D-Erythrose 4-phosphate + Glycerone phosphate => Sedoheptulose 1,7-bisphosphate. Sedoheptulose 1,7-bisphosphate <=> Glycerone phosphate + D-Erythrose 4-phosphate (R01829, EC 4.1.2.13). Catalysed by fructose-bisphosphate aldolase, class II: fba.
Glycine => L-Serine. 5,10-Methylenetetrahydrofolate + Glycine + H2O <=> Tetrahydrofolate + L-Serine (R00945, EC 2.1.2.1). Catalysed by glycine hydroxymethyltransferase: glyA (NCTC12191_01562).
Glycine => Ammonia. Glycine + Tetrahydrofolate + NAD+ <=> 5,10-Methylenetetrahydrofolate + Ammonia + CO2 + NADH + H+ (R01221, EC 1.4.1.27). Catalysed by dihydrolipoyl dehydrogenase: NCTC12191_01449.
D-Glucono-1,5-lactone 6-phosphate => 6-Phospho-D-gluconate. D-Glucono-1,5-lactone 6-phosphate + H2O <=> 6-Phospho-D-gluconate (R02035, EC 3.1.1.31). Catalysed by 6-phosphogluconolactonase: NCTC12191_01433.
Formate + Tetrahydrofolate => 10-Formyltetrahydrofolate. Tetrahydrofolate + Formate + ATP <=> ADP + Orthophosphate + 10-Formyltetrahydrofolate (R00943, EC 6.3.4.3). Catalysed by formate--tetrahydrofolate ligase: fhs (NCTC12191_00726), fhs1 (NCTC12191_01693).
10-Formyltetrahydrofolate => 5,10-Methenyltetrahydrofolate. 5,10-Methenyltetrahydrofolate + H2O <=> 10-Formyltetrahydrofolate + H+ (R01655, EC 3.5.4.9). Catalysed by methylenetetrahydrofolate dehydrogenase (NADP+) / methenyltetrahydrofolate cyclohydrolase: folD (NCTC12191_01256); methenyltetrahydrofolate cyclohydrolase: fchA (NCTC12191_00727).
5,10-Methenyltetrahydrofolate => 5,10-Methylenetetrahydrofolate. 5,10-Methylenetetrahydrofolate + NADP+ <=> 5,10-Methenyltetrahydrofolate + NADPH (R01220, EC 1.5.1.5). Catalysed by methylenetetrahydrofolate dehydrogenase (NADP+) / methenyltetrahydrofolate cyclohydrolase: folD.
Dihydrolipoylprotein => Lipoylprotein. Dihydrolipoylprotein + NAD+ <=> Lipoylprotein + NADH + H+ (R03815, EC 1.8.1.4). Catalysed by dihydrolipoyl dehydrogenase: NCTC12191_01449.
D-Ribose 5-phosphate <=> 5-Phospho-alpha-D-ribose 1-diphosphate. ATP + D-Ribose 5-phosphate <=> AMP + 5-Phospho-alpha-D-ribose 1-diphosphate (R01049, EC 2.7.6.1). Catalysed by ribose-phosphate pyrophosphokinase: prs (NCTC12191_00544), prs2 (NCTC12191_01541).
Pyruvate => Acetyl-CoA. Pyruvate + CoA + NAD+ <=> Acetyl-CoA + CO2 + NADH + H+ (R00209, EC 1.2.1.104). Catalysed by pyruvate dehydrogenase E1 component subunit alpha: acoA (NCTC12191_01446); pyruvate dehydrogenase E1 component subunit beta: bfmBAB (NCTC12191_01447); dihydrolipoyl dehydrogenase: NCTC12191_01449; pyruvate dehydrogenase E2 component (dihydrolipoyllysine-residue acetyltransferase): acoC (NCTC12191_01448).
D-Glyceraldehyde 3-phosphate => 3-Phospho-D-glycerate. D-Glyceraldehyde 3-phosphate + NADP+ + H2O <=> 3-Phospho-D-glycerate + NADPH + H+ (R01058, EC 1.2.1.9). Catalysed by glyceraldehyde-3-phosphate dehydrogenase (NADP+): gapN (NCTC12191_01319).
2-Oxoglutarate => Succinyl-CoA. 2-Oxoglutarate + CoA + NAD+ <=> Succinyl-CoA + CO2 + NADH + H+ (R08549, EC 1.2.1.105). Catalysed by dihydrolipoyl dehydrogenase: NCTC12191_01449.
alpha-D-Glucose 6-phosphate <=> beta-D-Fructose 6-phosphate (R02740, EC 5.3.1.9). Catalysed by glucose-6-phosphate isomerase: pgi.
L-Serine => Ammonia + Pyruvate. L-Serine <=> Pyruvate + Ammonia (R00220, EC 4.3.1.17). Catalysed by L-serine dehydratase: sdhA (NCTC12191_00631), sdhB (NCTC12191_00632).
Ammonia => Carbamoyl phosphate. ATP + Ammonia + HCO3- <=> ADP + Carbamoyl phosphate + H2O (R00150, EC 2.7.2.2). Catalysed by carbamate kinase: arcC1 (NCTC12191_00838), arcC (NCTC12191_01206).

## Modules complete in this genome
Cysteine biosynthesis, serine => cysteine (M00021)
Glycolysis, core module involving three-carbon compounds (M00002)
PRPP biosynthesis, ribose-5P => PRPP (M00005)
Glycolysis (Embden-Meyerhof pathway), glucose => pyruvate (M00001)
Pentose phosphate pathway, non-oxidative phase, fructose-6P => ribose-5P (M00007)
Phosphate acetyltransferase-acetate kinase pathway, acetyl-CoA => acetate (M00579)
Pyruvate oxidation, pyruvate => acetyl-CoA (M00307)
